Pyrimidine metabolism in Burkholderia sp. CCGE1001
Subsystem of Path2Models BMID000000141256, a genome-scale metabolic model of Burkholderia sp. CCGE1001. It holds 62 reactions and 78 genes.
The model assigns no subsystems; reactions are grouped by the KEGG pathway of their KEGG reaction, so a group may be only a fragment of its pathway. Arrows are two-way because the pipeline did not curate directions.

- UDP + ADP <=> ATP + UMP(2-) in the intracellular. ATP:UMP phosphotransferase (EC 2.7.4.14, 2.7.4.22, 2.7.4.25, 2.7.4.4), encoded by BC1001_2162 or BC1001_2632 or MetaCyc_GI28_4035_MONOMER or MetaCyc_GI28_2185_MONOMER or MetaCyc_GI28_2674_MONOMER.
- uracil + 5-phosphoribosyl diphosphate <=> diphosphate(3-) + UMP(2-) in the intracellular. UMP:diphosphate phospho-alpha-D-ribosyltransferase (EC 2.4.2.9), encoded by BC1001_0647 or BC1001_1041 or MetaCyc_GI28_1049_MONOMER or MetaCyc_GI28_652_MONOMER.
- orotate + 5-phosphoribosyl diphosphate <=> diphosphate(3-) + orotidine 5'-phosphate(3-) in the intracellular. Orotidine-5'-phosphate:diphosphate phospho-alpha-D-ribosyl-transferase (EC 2.4.2.10), encoded by BC1001_3313 or MetaCyc_GI28_3380_MONOMER.
- H(+) + orotidine 5'-phosphate(3-) <=> CO(2) + UMP(2-) in the intracellular. orotidine-5'-phosphate carboxy-lyase (UMP-forming) (EC 4.1.1.23), encoded by BC1001_3045 or MetaCyc_GI28_3096_MONOMER.
- 2 H(+) + H2O + N-carbamoyl-beta-alaninate <=> CO(2) + beta-alanine zwitterion + NH4(+) in the intracellular. N-Carbamoyl-beta-alanine amidohydrolase (EC 3.5.1.6), no gene assigned.
- H(+) + H2O + CTP(3-) <=> UTP (3-) + NH4(+) in the intracellular. CTP aminohydrolase (EC 3.5.4.13), encoded by BC1001_0779.
- 2 H(+) + CTP(3-) + ADP + phosphate <=> UTP (3-) + NH4(+) + ATP in the intracellular. UTP:ammonia ligase (ADP-forming) (EC 6.3.4.2), encoded by BC1001_2275.
- H(+) + H2O + cytidine <=> NH4(+) + uridine in the intracellular. Cytidine aminohydrolase (EC 3.5.4.5), encoded by BC1001_4217 or MetaCyc_GI28_4285_MONOMER.
- H(+) + H2O + cytosine <=> NH4(+) + uracil in the intracellular. Cytosine aminohydrolase (EC 3.5.4.1), encoded by BC1001_2311.
- H(+) + H2O + dCTP(3-) <=> NH4(+) + dUTP(3-) in the intracellular. dCTP aminohydrolase (EC 3.5.4.13, 3.5.4.14), encoded by BC1001_0779 or MetaCyc_GI28_785_MONOMER.
- H2O + dUTP(3-) <=> H(+) + diphosphate(3-) + dUMP in the intracellular. dUTP nucleotidohydrolase (EC 3.6.1.19, 3.6.1.23), encoded by BC1001_2809 or BC1001_2714 or MetaCyc_GI28_2858_MONOMER.
- dUDP + ADP <=> dUMP + ATP in the intracellular. ATP:dUMP phosphotransferase (EC 2.7.4.14, 2.7.4.22, 2.7.4.25, 2.7.4.4, 2.7.4.9, 2.7.4.-), encoded by BC1001_1675.
- (6R)-5,10-methylenetetrahydrofolate + dUMP <=> dTMP + dihydrofolate(2-) in the intracellular. 5,10-Methylenetetrahydrofolate:dUMP C-methyltransferase (EC 2.1.1.45), encoded by BC1001_2590 or MetaCyc_GI28_2632_MONOMER.
- dTDP + ADP <=> dTMP + ATP in the intracellular. ATP:dTMP phosphotransferase (EC 2.7.4.12, 2.7.4.9), encoded by BC1001_1675 or MetaCyc_GI28_1690_MONOMER.
- H2O + dTMP <=> thymidine + phosphate in the intracellular. Thymidylate 5'-phosphohydrolase (EC 3.1.3.35, 3.1.3.5), encoded by BC1001_0353 or BC1001_1801.
- H(+) + dTMP + ADP <=> ATP + thymidine in the intracellular. ATP:thymidine 5'-phosphotransferase (EC 2.7.1.21), no gene assigned.
- thymidine + phosphate <=> thymine + 2-deoxy-alpha-D-ribose 1-phosphate(2-) in the intracellular. thymidine:phosphate deoxy-alpha-D-ribosyltransferase (EC 2.4.2.2, 2.4.2.4), no gene assigned.
- H(+) + H2O + 5-methylcytosine <=> NH4(+) + thymine in the intracellular. 5-Methylcytosine aminohydrolase (EC 3.5.4.1), encoded by BC1001_2311.
- H(+) + H2O + 2'-deoxycytidine <=> NH4(+) + 2'-deoxyuridine in the intracellular. Deoxycytidine aminohydrolase (EC 3.5.4.14, 3.5.4.5), encoded by BC1001_4217.
- H(+) + H2O + (Z)-3-aminoacrylate <=> NH4(+) + 3-oxopropanoate in the intracellular. R09983 (EC 3.5.1.-), no gene assigned.
- H(+) + 3-oxopropanoate + NADPH <=> NADP(+) + 3-hydroxypropanoate in the intracellular. 3-hydroxypropionate:NADP+ oxidoreductase (EC 1.1.1.-, 1.1.1.298), encoded by BC1001_0474 or BC1001_5546 or MetaCyc_GI28_479_MONOMER.
- H(+) + thioredoxin disulfide + NADPH <=> thioredoxin + NADP(+) in the intracellular. NADPH:oxidized-thioredoxin oxidoreductase (EC 1.6.4.5, 1.8.1.9), encoded by BC1001_0794 or BC1001_1535 or BC1001_4089 or BC1001_4812 or MetaCyc_GI28_800_MONOMER or MetaCyc_GI28_1613_MONOMER.
- H(+) + uracil + NADPH <=> NADP(+) + 5,6-dihydrouracil in the intracellular. 5,6-Dihydrouracil:NADP+ oxidoreductase (EC 1.3.1.1, 1.3.1.2), encoded by MetaCyc_GI28_2417_MONOMER.
- H2O + 5,6-dihydrouracil <=> H(+) + N-carbamoyl-beta-alaninate in the intracellular. 5,6-Dihydrouracil amidohydrolase (EC 3.5.2.2), encoded by BC1001_2383 or MetaCyc_GI28_2415_MONOMER.
- H(+) + thymine + NADPH <=> NADP(+) + 5,6-dihydrothymine in the intracellular. 5,6-Dihydrothymine:NADP+ oxidoreductase (EC 1.3.1.2), encoded by MetaCyc_GI28_2417_MONOMER.
- H2O + 5,6-dihydrothymine <=> H(+) + 3-ureido-isobutyrate in the intracellular. 5,6-Dihydrothymine amidohydrolase (EC 3.5.2.2), encoded by BC1001_2383 or MetaCyc_GI28_2415_MONOMER.
- thioredoxin + UDP <=> thioredoxin disulfide + H2O + dUDP in the intracellular. 2'-Deoxyuridine 5'-diphosphate:oxidized-thioredoxin 2'-oxidoreductase (EC 1.17.4.1), encoded by BC1001_3074 or BC1001_3075 or BC1001_5658 or MetaCyc_GI28_3125_MONOMER.
- H(+) + ATP + dUDP <=> dUTP(3-) + ADP in the intracellular. ATP:dUDP phosphotransferase (EC 2.7.4.6), encoded by BC1001_2257.
- thioredoxin + CDP <=> thioredoxin disulfide + H2O + dCDP in the intracellular. 2'-Deoxycytidine diphosphate:oxidized-thioredoxin 2'-oxidoreductase (EC 1.17.4.1), encoded by BC1001_3074 or BC1001_3075 or BC1001_5658 or MetaCyc_GI28_5738_MONOMER or MetaCyc_GI28_3126_MONOMER.
- H(+) + ATP + dCDP <=> dCTP(3-) + ADP in the intracellular. ATP:dCDP phosphotransferase (EC 2.7.4.6), encoded by BC1001_2257 or MetaCyc_GI28_2286_MONOMER.
- diphosphate(3-) + DNA <=> dCTP(3-) + DNA in the intracellular. Deoxycytidine triphosphate:DNA deoxynucleotidyltransferase (DNA-directed) (EC 2.7.7.7), encoded by BC1001_0002 or BC1001_0745 or BC1001_0965 or BC1001_1674 or BC1001_1809 or BC1001_2512 or BC1001_2703 or BC1001_3021 or BC1001_4947.
- diphosphate(3-) + DNA <=> dTTP(3-) + DNA in the intracellular. deoxythymidine triphosphate:DNA deoxynucleotidyltransferase (DNA-directed) (EC 2.7.7.7), encoded by BC1001_0002 or BC1001_0745 or BC1001_0965 or BC1001_1674 or BC1001_1809 or BC1001_2512 or BC1001_2703 or BC1001_3021 or BC1001_4947.
- H(+) + dTDP + ATP <=> dTTP(3-) + ADP in the intracellular. ATP:dTDP phosphotransferase (EC 2.7.4.6), encoded by BC1001_2257 or MetaCyc_GI28_2286_MONOMER.
- dCDP + ADP <=> dCMP(2-) + ATP in the intracellular. ATP:dCMP phosphotransferase (EC 2.7.4.14, 2.7.4.25, 2.7.4.-), encoded by BC1001_2632 or MetaCyc_GI28_2674_MONOMER.
- H2O + dCMP(2-) <=> 2'-deoxycytidine + phosphate in the intracellular. 2'-Deoxycytidine 5'-monophosphate phosphohydrolase (EC 3.1.3.-, 3.1.3.5), encoded by BC1001_0353 or BC1001_1801.
- H2O + dCDP <=> H(+) + dCMP(2-) + phosphate in the intracellular. dCDP nucleotidohydrolase (EC 3.6.1.12, 3.6.1.15, 3.6.1.19, 3.6.1.6, 3.6.1.9), encoded by BC1001_2632.
- diphosphate(3-) + A 3'-phosphopolynucleotide <=> UTP (3-) + A 3'-phosphopolynucleotide in the intracellular. UTP:RNA uridylyltransferase (EC 2.7.7.48, 2.7.7.52, 2.7.7.6), encoded by BC1001_2710 or BC1001_3255 or BC1001_3288 or BC1001_3289.
- UDP + A 3'-phosphopolynucleotide <=> A 3'-phosphopolynucleotide + phosphate in the intracellular. polyribonucleotide:phosphate uridylyltransferase (EC 2.7.7.8), encoded by BC1001_1080.
- A 3'-phosphopolynucleotide + CTP(3-) <=> diphosphate(3-) + A 3'-phosphopolynucleotide in the intracellular. CTP:RNA cytidylyltransferase (DNA-directed) (EC 2.7.7.48, 2.7.7.6), encoded by BC1001_2710 or BC1001_3255 or BC1001_3288 or BC1001_3289.
- CDP + A 3'-phosphopolynucleotide <=> A 3'-phosphopolynucleotide + phosphate in the intracellular. polyribonucleotide:phosphate cytidylyltransferase (EC 2.7.7.8), encoded by BC1001_1080.
- H(+) + diphosphate(3-) + UMP(2-) <=> UTP (3-) + H2O in the intracellular. Uridine triphosphate pyrophosphohydrolase (EC 3.1.3.31, 3.1.4.1, 3.6.1.19, 3.6.1.23, 3.6.1.8, 3.6.1.9), encoded by BC1001_2714.
- H(+) + UDP + ATP <=> UTP (3-) + ADP in the intracellular. ATP:UDP phosphotransferase (EC 2.7.4.6), encoded by BC1001_2257 or MetaCyc_GI28_2286_MONOMER.
- 2 H(+) + CTP(3-) + ADP + L-glutamate + phosphate <=> UTP (3-) + H2O + ATP + L-glutamine zwitterion in the intracellular. UTP:L-glutamine amido-ligase (ADP-forming) (EC 6.3.4.2), encoded by BC1001_2275 or MetaCyc_GI28_2304_MONOMER.
- H2O + 2 ATP + L-glutamine zwitterion + bicarbonate <=> 2 H(+) + carbamoyl phosphate(2-) + 2 ADP + L-glutamate + phosphate in the intracellular. hydrogen-carbonate:L-glutamine amido-ligase (ADP-forming, carbamate-phosphorylating) (EC 6.3.5.5), encoded by BC1001_2506 or BC1001_2507 or MetaCyc_GI28_4060_MONOMER or MetaCyc_GI28_2542_MONOMER or MetaCyc_GI28_2543_MONOMER.
- H(+) + N-carbamoyl-L-aspartate(2-) + phosphate <=> carbamoyl phosphate(2-) + L-aspartate(1-) in the intracellular. carbamoyl-phosphate:L-aspartate carbamoyltransferase (EC 2.1.3.2), encoded by BC1001_0648 or BC1001_5286 or MetaCyc_GI28_653_MONOMER or MetaCyc_GI28_5361_MONOMER.
- H(+) + (Z)-3-ureidoacrylate peracid + flavin mononucleotide <=> uracil + FMNH2 + dioxygen in the intracellular. uracil,FMNH2:oxygen oxidoreductase (uracil hydroxylating, ring-opening) (EC 1.14.99.46), encoded by BC1001_2018.
- uridine + phosphate <=> uracil + alpha-D-ribose 1-phosphate(2-) in the intracellular. Uridine:phosphate alpha-D-ribosyltransferase (EC 2.4.2.2, 2.4.2.3), no gene assigned.
- H2O + UMP(2-) <=> uridine + phosphate in the intracellular. Uridine 5'-monophosphate phosphohydrolase (EC 3.1.3.1, 3.1.3.2, 3.1.3.25, 3.1.3.31, 3.1.3.5, 3.1.4.16), encoded by BC1001_0353 or BC1001_1801.
- H(+) + uridine + GTP <=> H(+) + GDP(2-) + UMP(2-) in the intracellular. GTP:uridine 5'-phosphotransferase (EC 2.7.1.48), no gene assigned.
- H(+) + cytidine + GTP <=> H(+) + GDP(2-) + CMP in the intracellular. GTP:cytidine 5'-phosphotransferase (EC 2.7.1.-, 2.7.1.48), no gene assigned.
- H(+) + ADP + UMP(2-) <=> uridine + ATP in the intracellular. ATP:uridine 5'-phosphotransferase (EC 2.7.1.48), no gene assigned.
- orotate + succinate(2-) <=> (S)-dihydroorotate + fumarate(2-) in the intracellular. (S)-dihydroorotate:fumarate oxidoreductase (EC 1.3.98.1), encoded by BC1001_1901 or MetaCyc_GI28_1922_MONOMER.
- H2O + (S)-dihydroorotate <=> H(+) + N-carbamoyl-L-aspartate(2-) in the intracellular. (S)-dihydroorotate amidohydrolase (EC 3.5.2.3), encoded by BC1001_0649 or BC1001_3001 or MetaCyc_GI28_3052_MONOMER.
- orotate + a quinol <=> a quinone + (S)-dihydroorotate in the intracellular. (S)-dihydroorotate:quinone oxidoreductase (EC 1.3.5.2), encoded by BC1001_1901.
- H(+) + NADH(2-) + orotate <=> (S)-dihydroorotate + NAD(+) in the intracellular. (S)-dihydroorotate:NAD+ oxidoreductase (EC 1.3.1.14, 1.3.3.2, 1.3.99.11), encoded by BC1001_1901 or MetaCyc_GI28_1922_MONOMER.
- H2O + (Z)-3-ureidoacrylate + NAD(+) <=> NADH(2-) + (Z)-3-ureidoacrylate peracid in the intracellular. R09981, no gene assigned.
- H2O + (Z)-3-ureidoacrylate peracid <=> H(+) + (Z)-3-aminoperacrylic acid + carbamate in the intracellular. (Z)-3-ureidoacrylate-peracid amidohydrolase (EC 3.5.1.-, 3.5.1.110), no gene assigned.
- H2O + CMP <=> cytidine + phosphate in the intracellular. Cytidine-5'-monophosphate phosphohydrolase (EC 3.1.3.1, 3.1.3.2, 3.1.3.5), encoded by BC1001_0353 or BC1001_1801.
- H(+) + CMP + ADP <=> ATP + cytidine in the intracellular. ATP:cytidine 5'-phosphotransferase (EC 2.7.1.-, 2.7.1.48, 2.7.1.76), no gene assigned.
- H(+) + CDP + ATP <=> CTP(3-) + ADP in the intracellular. ATP:CDP phosphotransferase (EC 2.7.4.3, 2.7.4.6), encoded by BC1001_2257 or MetaCyc_GI28_2286_MONOMER.
- H2O + CTP(3-) <=> H(+) + CDP + phosphate in the intracellular. CTP phosphohydrolase (EC 3.1.3.2, 3.1.3.8, 3.1.4.16, 3.1.4.37, 3.6.1.15, 3.6.1.28, 3.6.1.3, 3.6.1.5, 3.6.1.6, 3.6.1.9, 3.6.3.44, 3.6.4.1, 3.6.4.12, 3.6.4.13, 3.6.4.2, 3.6.4.8, 3.6.4.9), no gene assigned.
- CDP + ADP <=> ATP + CMP in the intracellular. ATP:CMP phosphotransferase (EC 2.7.4.14, 2.7.4.25, 2.7.4.3), encoded by BC1001_2632 or MetaCyc_GI28_2674_MONOMER.